Anthocyanin biosynthesis in Erysipelothrix rhusiopathiae SY1027
Subsystem of Erysipelothrix_rhusiopathiae_SY1027_SEED_model (LuisSoares/MMinte), a genome-scale metabolic model of Erysipelothrix rhusiopathiae SY1027. It holds 6 reactions and 1 gene.
The model file names no subsystems; reactions are grouped by the subsystem or pathway that their identifiers have in BiGG, VMH, KEGG or MetaCyc, so a group may be only a fragment of its pathway.

reaction | equation | compartment | EC | gene rule | PMID
hydroxycinnamoyl CoA anthocyanidin 3 5 diglucoside 5 O glucoside 6 O hydroxycinnamoyltransferase | 4-Coumaroyl-CoA + Pelargonin <=> CoA + Pelargonidin 3-O-beta-D-glucoside 5-O-(6-coumaroyl-beta-D-glucoside) | cytosol_0 | 2.3.1.153 | fig|1313290.3.peg.1327 | -
hydroxycinnamoyl CoA anthocyanidin 3 5 diglucoside 5 O glucoside 6 O hydroxycinnamoyltransferase | Caffeoyl-CoA + Cyanin <=> CoA + Cyanidin 3-glucoside 5-caffeoylglucoside | cytosol_0 | 2.3.1.153 | fig|1313290.3.peg.1327 | -
hydroxycinnamoyl CoA anthocyanidin 3 5 diglucoside 5 O glucoside 6 O hydroxycinnamoyltransferase | Caffeoyl-CoA + Delphin <=> CoA + Delphinidin 3-glucoside 5-caffoyl-glucoside | cytosol_0 | 2.3.1.153 | fig|1313290.3.peg.1327 | -
hydroxycinnamoyl CoA anthocyanidin 3 5 diglucoside 5 O glucoside 6 O hydroxycinnamoyltransferase | 4-Coumaroyl-CoA + Delphin <=> CoA + Delphinidin 3-O-beta-D-glucoside 5-O-(6-coumaroyl-beta-D-glucoside) | cytosol_0 | 2.3.1.153 | fig|1313290.3.peg.1327 | -
hydroxycinnamoyl CoA anthocyanidin 3 5 diglucoside 5 O glucoside 6 O hydroxycinnamoyltransferase | Caffeoyl-CoA + Pelargonin <=> CoA + Pelargonidin 3-glucoside 5-caffeoylglucoside | cytosol_0 | 2.3.1.153 | fig|1313290.3.peg.1327 | -
hydroxycinnamoyl CoA anthocyanidin 3 5 diglucoside 5 O glucoside 6 O hydroxycinnamoyltransferase | 4-Coumaroyl-CoA + Cyanin <=> CoA + Cyanidin 3-O-beta-D-glucoside 5-O-(6-coumaroyl-beta-D-glucoside) | cytosol_0 | 2.3.1.153 | fig|1313290.3.peg.1327 | -